A KEGG organism pathway
Organism: Lysobacter sp. CW239 (Prokaryotes > Bacteria > other Gammaproteobacteria > Lysobacter)
The steps and any description are KEGG's general ones. This genome's genes are matched to them by orthology.
Only part of this genome's gene assignments is listed here.

Interactions and regulation (reference wiring, genes placed by orthology):
  Key: -> activation, -| inhibition, => induced expression, =| repressed expression, --- binding, -+- dissociation, ..> indirect effect, -/- lost interaction, ... state change.
  the complex of fliN + fliM + fliG ..> motD

Genes:
  fliG (H2514_10390): flagellar motor switch protein FliG [K02410]
  fliM (H2514_10420): flagellar motor switch protein FliM [K02416]
  fliN (H2514_10425): flagellar motor switch protein FliN [K02417]
  motD (H2514_10495): chemotaxis protein MotB [K02557]
  cheD (H2514_10555): chemotaxis protein CheD [K03411; EC 3.5.1.44]

This pathway is Bacterial chemotaxis - Lysobacter sp. CW239.
KEGG pathway lyw02030
Class: Cellular Processes > Cell motility
